# 2-Oxocarboxylic acid metabolism - Burkholderia anthina
KEGG pathway bann01210
Organism: Burkholderia anthina (Prokaryotes > Bacteria > Betaproteobacteria > Burkholderia)
Genes are placed on KEGG's reference pathway by orthology. The organism may not use every step.
Only part of this genome's gene assignments is listed here.
Class: Pathway map

2-Oxocarboxylic acids, also called 2-oxo acids and alpha-keto acids, are the most elementary set of metabolites that includes pyruvate (2-oxopropanoate), 2-oxobutanoate, oxaloacetate (2-oxosuccinate) and 2-oxoglutarate. This diagram illustrates the architecture of chain extension and modification reaction modules for 2-oxocarboxylic acids. The chain extension module RM001 is a tricarboxylic pathway where acetyl-CoA derived carbon is used to extend the chain length by one. The chain modification modules RM002 (including RM032) and RM033, together with a reductive amination step (RC00006 or RC00036), generate basic and branched-chain amino acids, respectively. The modification module RM030 is used in the biosynthesis of glucosinolates, a class of plant secondary metabolites, for conversion to oxime followed by addition of thio-glucose moiety. Furthermore, the chain extension from 2-oxoadipate to 2-oxosuberate is followed by coenzyme B biosynthesis in methonogenic archaea.

Valine/isoleucine biosynthesis, pyruvate => valine / 2-oxobutanoate => isoleucine (module M00019, complete in this genome):
Step 1: Pyruvate => (S)-2-Acetolactate. (S)-2-Acetolactate + CO2 <=> 2 Pyruvate (R00226, EC 2.2.1.6). Catalysed by acetolactate synthase I/III small subunit: ilvN (JFN94_11635).
Step 2: (S)-2-Acetolactate <=> 3-Hydroxy-3-methyl-2-oxobutanoic acid (R05071, EC 1.1.1.86). Catalysed by ketol-acid reductoisomerase: ilvC (JFN94_11630).
Step 3: 3-Hydroxy-3-methyl-2-oxobutanoic acid => (R)-2,3-Dihydroxy-3-methylbutanoate. (R)-2,3-Dihydroxy-3-methylbutanoate + NADP+ <=> 3-Hydroxy-3-methyl-2-oxobutanoic acid + NADPH + H+ (R04440, EC 1.1.1.86). Catalysed by ketol-acid reductoisomerase: ilvC.
  Alternative to steps 2-3: (S)-2-Acetolactate => (R)-2,3-Dihydroxy-3-methylbutanoate. (R)-2,3-Dihydroxy-3-methylbutanoate + NADP+ <=> (S)-2-Acetolactate + NADPH + H+ (R04439, EC 1.1.1.86). Catalysed by ketol-acid reductoisomerase: ilvC.
Step 4: (R)-2,3-Dihydroxy-3-methylbutanoate => 3-Methyl-2-oxobutanoic acid. (R)-2,3-Dihydroxy-3-methylbutanoate <=> 3-Methyl-2-oxobutanoic acid + H2O (R04441, EC 4.2.1.9). Catalysed by dihydroxy-acid dehydratase: ilvD (JFN94_12675), ilvD (JFN94_23505).
Step 5: 3-Methyl-2-oxobutanoic acid <=> L-Valine. Reaction R01214.
Step 6: New starting compound: 2-Oxobutanoate => (S)-2-Aceto-2-hydroxybutanoate. Pyruvate + 2-Oxobutanoate <=> (S)-2-Aceto-2-hydroxybutanoate + CO2 (R08648, EC 2.2.1.6). Catalysed by acetolactate synthase I/III small subunit: ilvN.
Step 7: (S)-2-Aceto-2-hydroxybutanoate <=> (R)-3-Hydroxy-3-methyl-2-oxopentanoate (R05069, EC 1.1.1.86). Catalysed by ketol-acid reductoisomerase: ilvC.
Step 8: (R)-3-Hydroxy-3-methyl-2-oxopentanoate => (R)-2,3-Dihydroxy-3-methylpentanoate. (R)-2,3-Dihydroxy-3-methylpentanoate + NADP+ <=> (R)-3-Hydroxy-3-methyl-2-oxopentanoate + NADPH + H+ (R05068, EC 1.1.1.86). Catalysed by ketol-acid reductoisomerase: ilvC.
Step 9: (R)-2,3-Dihydroxy-3-methylpentanoate => (S)-3-Methyl-2-oxopentanoic acid. (R)-2,3-Dihydroxy-3-methylpentanoate <=> (S)-3-Methyl-2-oxopentanoic acid + H2O (R05070, EC 4.2.1.9). Catalysed by dihydroxy-acid dehydratase: ilvD.
Step 10: (S)-3-Methyl-2-oxopentanoic acid <=> L-Isoleucine. Reaction R02199.

Citrate cycle, first carbon oxidation, oxaloacetate => 2-oxoglutarate (module M00010, complete in this genome):
Step 1: Oxaloacetate + Acetyl-CoA => Citrate. Citrate + CoA <=> Acetyl-CoA + H2O + Oxaloacetate (R00351, EC 2.3.3.1, 2.3.3.5). Catalysed by citrate synthase: JFN94_13025; 2-methylcitrate synthase: prpC (JFN94_17645).
Step 2: Citrate => Isocitrate. Citrate <=> cis-Aconitate + H2O (R01325, EC 4.2.1.3). Catalysed by aconitate hydratase A / 2-methylisocitrate dehydratase: acnA (JFN94_22385). Then: Isocitrate <=> cis-Aconitate + H2O (R01900, EC 4.2.1.3). Catalysed by aconitate hydratase A / 2-methylisocitrate dehydratase: acnA. Alternatively: Citrate <=> Isocitrate (R01324, EC 4.2.1.3). Catalysed by aconitate hydratase A / 2-methylisocitrate dehydratase: acnA.
Step 3: Isocitrate => 2-Oxoglutarate. Isocitrate + NADP+ <=> Oxalosuccinate + NADPH + H+ (R01899, EC 1.1.1.42). Catalysed by isocitrate dehydrogenase: JFN94_12975, icd (JFN94_12980). Then: Oxalosuccinate <=> 2-Oxoglutarate + CO2 (R00268, EC 1.1.1.42). Catalysed by isocitrate dehydrogenase: JFN94_12975, icd. Alternatively: Isocitrate + NADP+ <=> 2-Oxoglutarate + CO2 + NADPH + H+ (R00267, EC 1.1.1.42). Catalysed by isocitrate dehydrogenase: JFN94_12975, icd.

Ornithine biosynthesis, glutamate => ornithine (module M00028, complete in this genome):
Step 1: L-Glutamate => N-Acetyl-L-glutamate. Acetyl-CoA + L-Glutamate <=> CoA + N-Acetyl-L-glutamate (R00259, EC 2.3.1.1). Catalysed by glutamate N-acetyltransferase / amino-acid N-acetyltransferase: argJ (JFN94_02575); amino-acid N-acetyltransferase: argA (JFN94_10980).
Step 2: N-Acetyl-L-glutamate => N-Acetyl-L-glutamate 5-phosphate. ATP + N-Acetyl-L-glutamate <=> ADP + N-Acetyl-L-glutamate 5-phosphate (R02649, EC 2.7.2.8). Catalysed by acetylglutamate kinase: argB (JFN94_15815).
Step 3: N-Acetyl-L-glutamate 5-phosphate => N-Acetyl-L-glutamate 5-semialdehyde. N-Acetyl-L-glutamate 5-semialdehyde + Orthophosphate + NADP+ <=> N-Acetyl-L-glutamate 5-phosphate + NADPH + H+ (R03443, EC 1.2.1.38). Catalysed by N-acetyl-gamma-glutamyl-phosphate reductase: argC (JFN94_01145), argC (JFN94_18305).
Step 4: N-Acetyl-L-glutamate 5-semialdehyde => N-Acetylornithine. N-Acetylornithine + 2-Oxoglutarate <=> N-Acetyl-L-glutamate 5-semialdehyde + L-Glutamate (R02283, EC 2.6.1.11). Catalysed by acetylornithine/N-succinyldiaminopimelate aminotransferase: JFN94_12815.
Step 5: N-Acetylornithine => L-Ornithine. N-Acetylornithine + H2O <=> Acetate + L-Ornithine (R00669, EC 3.5.1.16). Catalysed by acetylornithine deacetylase: argE (JFN94_09840). Alternatively: N-Acetylornithine + L-Glutamate <=> L-Ornithine + N-Acetyl-L-glutamate (R02282, EC 2.3.1.35). Catalysed by glutamate N-acetyltransferase / amino-acid N-acetyltransferase: argJ.

Leucine biosynthesis, 2-oxoisovalerate => 2-oxoisocaproate (module M00432, complete in this genome):
Step 1: 3-Methyl-2-oxobutanoic acid + Acetyl-CoA => alpha-Isopropylmalate. alpha-Isopropylmalate + CoA <=> Acetyl-CoA + 3-Methyl-2-oxobutanoic acid + H2O (R01213, EC 2.3.3.13). Catalysed by 2-isopropylmalate synthase: JFN94_11615, leuA (JFN94_14435), leuA (JFN94_19240).
Step 2: alpha-Isopropylmalate => (2R,3S)-3-Isopropylmalate. alpha-Isopropylmalate <=> 2-Isopropylmaleate + H2O (R03968, EC 4.2.1.33). Catalysed by 3-isopropylmalate/(R)-2-methylmalate dehydratase large subunit: leuC (JFN94_22490); 3-isopropylmalate/(R)-2-methylmalate dehydratase small subunit: leuD (JFN94_22500). Then: (2R,3S)-3-Isopropylmalate <=> 2-Isopropylmaleate + H2O (R04001, EC 4.2.1.33). Catalysed by 3-isopropylmalate/(R)-2-methylmalate dehydratase large subunit: leuC; 3-isopropylmalate/(R)-2-methylmalate dehydratase small subunit: leuD.
Step 3: (2R,3S)-3-Isopropylmalate => 4-Methyl-2-oxopentanoate. (2R,3S)-3-Isopropylmalate + NAD+ <=> (2S)-2-Isopropyl-3-oxosuccinate + NADH + H+ (R04426, EC 1.1.1.85). Catalysed by 3-isopropylmalate dehydrogenase: leuB (JFN94_22505). Then: 4-Methyl-2-oxopentanoate + CO2 <=> (2S)-2-Isopropyl-3-oxosuccinate (R01652). Non-enzymatic.

Isoleucine biosynthesis, pyruvate => 2-oxobutanoate (module M00535, partly present):
Step 1: Pyruvate => (R)-2-Methylmalate. Reaction R07399.
Step 2: (R)-2-Methylmalate => 2-Methylmaleate. (R)-2-Methylmalate <=> 2-Methylmaleate + H2O (R03896, EC 4.2.1.35). Catalysed by 3-isopropylmalate/(R)-2-methylmalate dehydratase large subunit: leuC; 3-isopropylmalate/(R)-2-methylmalate dehydratase small subunit: leuD.
Step 3: 2-Methylmaleate => D-erythro-3-Methylmalate. 2-Methylmaleate + H2O <=> D-erythro-3-Methylmalate (R03898, EC 4.2.1.35). Catalysed by 3-isopropylmalate/(R)-2-methylmalate dehydratase large subunit: leuC; 3-isopropylmalate/(R)-2-methylmalate dehydratase small subunit: leuD.
Step 4: D-erythro-3-Methylmalate => 2-Oxobutanoate. 2-Oxobutanoate + CO2 + NADH + H+ <=> D-erythro-3-Methylmalate + NAD+ (R00994, EC 1.1.1.85). Catalysed by 3-isopropylmalate dehydrogenase: leuB.

Further reactions:
  4-Phospho-L-aspartate => L-Aspartate 4-semialdehyde. L-Aspartate 4-semialdehyde + Orthophosphate + NADP+ <=> 4-Phospho-L-aspartate + NADPH + H+ (R02291, EC 1.2.1.11). Catalysed by aspartate-semialdehyde dehydrogenase: asd (JFN94_22515).
  2-Oxoglutarate <=> L-Glutamate. L-Alanine + 2-Oxoglutarate <=> Pyruvate + L-Glutamate (R00258, EC 2.6.1.2). Catalysed by alanine-synthesizing transaminase: JFN94_09335.
  Links 2-Oxoglutarate + L-Phenylalanine and L-Glutamate + Phenylpyruvate. L-Phenylalanine + 2-Oxoglutarate <=> Phenylpyruvate + L-Glutamate (R00694, EC 2.6.1.1). Catalysed by aspartate aminotransferase: JFN94_26465.
  Links 2-Oxoglutarate + L-Tyrosine and L-Glutamate + 3-(4-Hydroxyphenyl)pyruvate. L-Tyrosine + 2-Oxoglutarate <=> 3-(4-Hydroxyphenyl)pyruvate + L-Glutamate (R00734, EC 2.6.1.1). Catalysed by aspartate aminotransferase: JFN94_26465.
  2-Oxoglutarate => Succinyl-CoA. 2-Oxoglutarate + CoA + NAD+ <=> Succinyl-CoA + CO2 + NADH + H+ (R08549, EC 1.2.1.105). Catalysed by dihydrolipoyl dehydrogenase: lpdA (JFN94_06080), lpdA (JFN94_07685), lpdA (JFN94_10855); 2-oxoglutarate dehydrogenase E2 component (dihydrolipoamide succinyltransferase): odhB (JFN94_07680).
  2-Oxoadipate => Glutaryl-CoA. 2-Oxoadipate + CoA + NAD+ <=> Glutaryl-CoA + CO2 + NADH + H+ (R01933, EC 1.2.1.-). Catalysed by dihydrolipoyl dehydrogenase: lpdA; 2-oxoglutarate dehydrogenase E2 component (dihydrolipoamide succinyltransferase): odhB.
  2-Oxoadipate <=> L-2-Aminoadipate. L-2-Aminoadipate + 2-Oxoglutarate <=> 2-Oxoadipate + L-Glutamate (R01939, EC 2.6.1.39). Catalysed by 2-aminoadipate transaminase: JFN94_12065.
  Pyruvate => Acetyl-CoA. Pyruvate + CoA + NAD+ <=> Acetyl-CoA + CO2 + NADH + H+ (R00209, EC 1.2.1.104). Catalysed by pyruvate dehydrogenase E1 component: aceE (JFN94_10865), mdeB (JFN94_19490), aceE (JFN94_27690); dihydrolipoyl dehydrogenase: lpdA; pyruvate dehydrogenase E2 component (dihydrolipoyllysine-residue acetyltransferase): aceF (JFN94_10860).
  3-Methyl-2-oxobutanoic acid => 2-Methylpropanoyl-CoA. 3-Methyl-2-oxobutanoic acid + CoA + NAD+ <=> 2-Methylpropanoyl-CoA + CO2 + NADH + H+ (R01210, EC 1.2.1.25). Catalysed by 2-oxoisovalerate dehydrogenase E1 component subunit alpha: JFN94_06065; 2-oxoisovalerate dehydrogenase E1 component subunit beta: JFN94_06070; dihydrolipoyl dehydrogenase: lpdA.
  (S)-3-Methyl-2-oxopentanoic acid => (S)-2-Methylbutanoyl-CoA. (S)-3-Methyl-2-oxopentanoic acid + CoA + NAD+ <=> (S)-2-Methylbutanoyl-CoA + CO2 + NADH + H+ (R03171, EC 1.2.1.25). Catalysed by 2-oxoisovalerate dehydrogenase E1 component subunit alpha: JFN94_06065; 2-oxoisovalerate dehydrogenase E1 component subunit beta: JFN94_06070; dihydrolipoyl dehydrogenase: lpdA.
  Oxaloacetate <=> L-Aspartate. L-Aspartate + 2-Oxoglutarate <=> Oxaloacetate + L-Glutamate (R00355, EC 2.6.1.1). Catalysed by aspartate aminotransferase: JFN94_26465.
  alpha-Isopropylmalate => (2R,3S)-3-Isopropylmalate. (2R,3S)-3-Isopropylmalate <=> alpha-Isopropylmalate (R10170, EC 4.2.1.33). Catalysed by 3-isopropylmalate/(R)-2-methylmalate dehydratase large subunit: leuC; 3-isopropylmalate/(R)-2-methylmalate dehydratase small subunit: leuD.
  (2R,3S)-3-Isopropylmalate => 4-Methyl-2-oxopentanoate. (2R,3S)-3-Isopropylmalate + NAD+ <=> 4-Methyl-2-oxopentanoate + CO2 + NADH + H+ (R10052, EC 1.1.1.85). Catalysed by 3-isopropylmalate dehydrogenase: leuB.
  4-Methyl-2-oxopentanoate => 3-Methylbutanoyl-CoA. 4-Methyl-2-oxopentanoate + CoA + NAD+ <=> 3-Methylbutanoyl-CoA + CO2 + NADH + H+ (R01651, EC 1.2.1.25). Catalysed by 2-oxoisovalerate dehydrogenase E1 component subunit alpha: JFN94_06065; 2-oxoisovalerate dehydrogenase E1 component subunit beta: JFN94_06070; dihydrolipoyl dehydrogenase: lpdA.
  L-Alanine <=> Pyruvate. L-Alanine + Glyoxylate <=> Pyruvate + Glycine (R00369, EC 2.6.1.-). Catalysed by 2-aminoadipate transaminase: JFN94_12065.
  2-(2'-Methylthio)ethylmalic acid <=> 3-(2'-Methylthio)ethylmalic acid (R08620, EC 4.2.1.170). Catalysed by 3-isopropylmalate/(R)-2-methylmalate dehydratase large subunit: leuC.
  2-(3'-Methylthio)propylmalic acid <=> 3-(3'-Methylthio)propylmalic acid (R08624, EC 4.2.1.170). Catalysed by 3-isopropylmalate/(R)-2-methylmalate dehydratase large subunit: leuC.
  2-(4'-Methylthio)butylmalic acid <=> 3-(4'-Methylthio)butylmalic acid (R08628, EC 4.2.1.170). Catalysed by 3-isopropylmalate/(R)-2-methylmalate dehydratase large subunit: leuC.
  2-(5'-Methylthio)pentylmalic acid <=> 3-(5'-Methylthio)pentylmalic acid (R08634, EC 4.2.1.170). Catalysed by 3-isopropylmalate/(R)-2-methylmalate dehydratase large subunit: leuC.
  2-(6'-Methylthio)hexylmalic acid <=> 3-(6'-Methylthio)hexylmalic acid (R08641, EC 4.2.1.170). Catalysed by 3-isopropylmalate/(R)-2-methylmalate dehydratase large subunit: leuC.
  2-(7'-Methylthio)heptylmalic acid <=> 3-(7'-Methylthio)heptylmalic acid (R08645, EC 4.2.1.170). Catalysed by 3-isopropylmalate/(R)-2-methylmalate dehydratase large subunit: leuC.

Modules complete in this genome:
  Valine/isoleucine biosynthesis, pyruvate => valine / 2-oxobutanoate => isoleucine (M00019)
  Ornithine biosynthesis, glutamate => ornithine (M00028)
  Citrate cycle, first carbon oxidation, oxaloacetate => 2-oxoglutarate (M00010)
  Citrate cycle, second carbon oxidation, 2-oxoglutarate => oxaloacetate (M00011)
  Leucine biosynthesis, 2-oxoisovalerate => 2-oxoisocaproate (M00432)
  Pyruvate oxidation, pyruvate => acetyl-CoA (M00307)
